# Biosynthesis of amino acids - Rhodomicrobium lacus
KEGG pathway rlac01230
Organism: Rhodomicrobium lacus (Prokaryotes > Bacteria > Alphaproteobacteria > Rhodomicrobium)
Projected from a reference pathway through KEGG orthologs, so not all of it need apply to this organism.
Only part of this genome's gene assignments is listed here.
Class: Pathway map

Valine/isoleucine biosynthesis, pyruvate => valine / 2-oxobutanoate => isoleucine (module M00019, complete in this genome):
1) Pyruvate => (S)-2-Acetolactate. (S)-2-Acetolactate + CO2 <=> 2 Pyruvate (R00226, EC 2.2.1.6). Catalysed by acetolactate synthase I/II/III large subunit: QMO75_06995, QMO75_09580; acetolactate synthase I/III small subunit: ilvN (QMO75_09575).
2) (S)-2-Acetolactate <=> 3-Hydroxy-3-methyl-2-oxobutanoic acid (R05071, EC 1.1.1.86). Catalysed by ketol-acid reductoisomerase: ilvC (QMO75_09570).
3) 3-Hydroxy-3-methyl-2-oxobutanoic acid => (R)-2,3-Dihydroxy-3-methylbutanoate. (R)-2,3-Dihydroxy-3-methylbutanoate + NADP+ <=> 3-Hydroxy-3-methyl-2-oxobutanoic acid + NADPH + H+ (R04440, EC 1.1.1.86). Catalysed by ketol-acid reductoisomerase: ilvC.
- Alternative to steps 2-3: (S)-2-Acetolactate => (R)-2,3-Dihydroxy-3-methylbutanoate. (R)-2,3-Dihydroxy-3-methylbutanoate + NADP+ <=> (S)-2-Acetolactate + NADPH + H+ (R04439, EC 1.1.1.86). Catalysed by ketol-acid reductoisomerase: ilvC.
4) (R)-2,3-Dihydroxy-3-methylbutanoate => 3-Methyl-2-oxobutanoic acid. (R)-2,3-Dihydroxy-3-methylbutanoate <=> 3-Methyl-2-oxobutanoic acid + H2O (R04441, EC 4.2.1.9). Catalysed by dihydroxy-acid dehydratase: ilvD (QMO75_09975).
5) 3-Methyl-2-oxobutanoic acid <=> L-Valine. L-Valine + 2-Oxoglutarate <=> 3-Methyl-2-oxobutanoic acid + L-Glutamate (R01214, EC 2.6.1.42). Catalysed by branched-chain amino acid aminotransferase: QMO75_01270.
6) New starting compound: 2-Oxobutanoate => (S)-2-Aceto-2-hydroxybutanoate. Pyruvate + 2-Oxobutanoate <=> (S)-2-Aceto-2-hydroxybutanoate + CO2 (R08648, EC 2.2.1.6). Catalysed by acetolactate synthase I/II/III large subunit: QMO75_06995, QMO75_09580; acetolactate synthase I/III small subunit: ilvN.
7) (S)-2-Aceto-2-hydroxybutanoate <=> (R)-3-Hydroxy-3-methyl-2-oxopentanoate (R05069, EC 1.1.1.86). Catalysed by ketol-acid reductoisomerase: ilvC.
8) (R)-3-Hydroxy-3-methyl-2-oxopentanoate => (R)-2,3-Dihydroxy-3-methylpentanoate. (R)-2,3-Dihydroxy-3-methylpentanoate + NADP+ <=> (R)-3-Hydroxy-3-methyl-2-oxopentanoate + NADPH + H+ (R05068, EC 1.1.1.86). Catalysed by ketol-acid reductoisomerase: ilvC.
9) (R)-2,3-Dihydroxy-3-methylpentanoate => (S)-3-Methyl-2-oxopentanoic acid. (R)-2,3-Dihydroxy-3-methylpentanoate <=> (S)-3-Methyl-2-oxopentanoic acid + H2O (R05070, EC 4.2.1.9). Catalysed by dihydroxy-acid dehydratase: ilvD.
10) (S)-3-Methyl-2-oxopentanoic acid <=> L-Isoleucine. L-Isoleucine + 2-Oxoglutarate <=> (S)-3-Methyl-2-oxopentanoic acid + L-Glutamate (R02199, EC 2.6.1.42). Catalysed by branched-chain amino acid aminotransferase: QMO75_01270.

Lysine biosynthesis, succinyl-DAP pathway, aspartate => lysine (module M00016, complete in this genome):
1) L-Aspartate => 4-Phospho-L-aspartate. ATP + L-Aspartate <=> ADP + 4-Phospho-L-aspartate (R00480, EC 2.7.2.4). Catalysed by aspartate kinase: QMO75_09950.
2) 4-Phospho-L-aspartate => L-Aspartate 4-semialdehyde. L-Aspartate 4-semialdehyde + Orthophosphate + NADP+ <=> 4-Phospho-L-aspartate + NADPH + H+ (R02291, EC 1.2.1.11). Catalysed by aspartate-semialdehyde dehydrogenase: QMO75_10110.
3) L-Aspartate 4-semialdehyde => (2S,4S)-4-Hydroxy-2,3,4,5-tetrahydrodipicolinate. L-Aspartate 4-semialdehyde + Pyruvate <=> (2S,4S)-4-Hydroxy-2,3,4,5-tetrahydrodipicolinate + H2O (R10147, EC 4.3.3.7). Catalysed by 4-hydroxy-tetrahydrodipicolinate synthase: dapA (QMO75_12585).
4) (2S,4S)-4-Hydroxy-2,3,4,5-tetrahydrodipicolinate => 2,3,4,5-Tetrahydrodipicolinate. 2,3,4,5-Tetrahydrodipicolinate + NAD+ + H2O <=> (2S,4S)-4-Hydroxy-2,3,4,5-tetrahydrodipicolinate + NADH + H+ (R04198, EC 1.17.1.8). Catalysed by 4-hydroxy-tetrahydrodipicolinate reductase: dapB (QMO75_05205). Alternatively: 2,3,4,5-Tetrahydrodipicolinate + NADP+ + H2O <=> (2S,4S)-4-Hydroxy-2,3,4,5-tetrahydrodipicolinate + NADPH + H+ (R04199, EC 1.17.1.8). Catalysed by 4-hydroxy-tetrahydrodipicolinate reductase: dapB.
5) 2,3,4,5-Tetrahydrodipicolinate => N-Succinyl-2-L-amino-6-oxoheptanedioate. Succinyl-CoA + 2,3,4,5-Tetrahydrodipicolinate + H2O <=> CoA + N-Succinyl-2-L-amino-6-oxoheptanedioate (R04365, EC 2.3.1.117). Catalysed by 2,3,4,5-tetrahydropyridine-2,6-dicarboxylate N-succinyltransferase: dapD (QMO75_13920).
6) N-Succinyl-2-L-amino-6-oxoheptanedioate => N-Succinyl-LL-2,6-diaminoheptanedioate. N-Succinyl-LL-2,6-diaminoheptanedioate + 2-Oxoglutarate <=> N-Succinyl-2-L-amino-6-oxoheptanedioate + L-Glutamate (R04475, EC 2.6.1.17). Catalysed by acetylornithine/N-succinyldiaminopimelate aminotransferase: QMO75_12895.
7) N-Succinyl-LL-2,6-diaminoheptanedioate => LL-2,6-Diaminoheptanedioate. N-Succinyl-LL-2,6-diaminoheptanedioate + H2O <=> Succinate + LL-2,6-Diaminoheptanedioate (R02734, EC 3.5.1.18). Catalysed by succinyl-diaminopimelate desuccinylase: QMO75_06775, dapE (QMO75_13935).
8) LL-2,6-Diaminoheptanedioate <=> meso-2,6-Diaminoheptanedioate (R02735, EC 5.1.1.7). Catalysed by diaminopimelate epimerase: dapF (QMO75_13810).
9) meso-2,6-Diaminoheptanedioate => L-Lysine. meso-2,6-Diaminoheptanedioate <=> L-Lysine + CO2 (R00451, EC 4.1.1.20). Catalysed by diaminopimelate decarboxylase: lysA (QMO75_09645).

Methionine biosynthesis, aspartate => homoserine => methionine (module M00017, complete in this genome):
1) L-Aspartate => 4-Phospho-L-aspartate. Reaction R00480 (QMO75_09950), as in step 1 of module M00016.
2) 4-Phospho-L-aspartate => L-Aspartate 4-semialdehyde. Reaction R02291 (QMO75_10110), as in step 2 of module M00016.
3) L-Aspartate 4-semialdehyde => L-Homoserine. L-Homoserine + NAD+ <=> L-Aspartate 4-semialdehyde + NADH + H+ (R01773, EC 1.1.1.3). Catalysed by homoserine dehydrogenase: QMO75_16805. Alternatively: L-Homoserine + NADP+ <=> L-Aspartate 4-semialdehyde + NADPH + H+ (R01775, EC 1.1.1.3). Catalysed by homoserine dehydrogenase: QMO75_16805.
4) L-Homoserine => O-Succinyl-L-homoserine. Succinyl-CoA + L-Homoserine <=> CoA + O-Succinyl-L-homoserine (R01777, EC 2.3.1.46). Catalysed by homoserine O-acetyltransferase/O-succinyltransferase: QMO75_02150, QMO75_02395.
5) O-Succinyl-L-homoserine => L-Cystathionine. O-Succinyl-L-homoserine + L-Cysteine <=> L-Cystathionine + Succinate (R03260, EC 2.5.1.48). Catalysed by cystathionine gamma-synthase: QMO75_05450.
6) From the product of step 3: L-Homoserine => O-Phospho-L-homoserine. ATP + L-Homoserine <=> ADP + O-Phospho-L-homoserine (R01771, EC 2.7.1.39). Catalysed by homoserine kinase type II: thrB (QMO75_00220).
7) O-Phospho-L-homoserine => L-Cystathionine. Reaction R13363.
8) L-Cystathionine => L-Homocysteine. L-Cystathionine + H2O <=> L-Homocysteine + Ammonia + Pyruvate (R01286, EC 4.4.1.13). Catalysed by cysteine-S-conjugate beta-lyase: metC (QMO75_08835).
9) L-Homocysteine => L-Methionine. 5-Methyltetrahydrofolate + L-Homocysteine <=> Tetrahydrofolate + L-Methionine (R00946, EC 2.1.1.13). Catalysed by 5-methyltetrahydrofolate--homocysteine methyltransferase: metH (QMO75_09240). Alternatively: 5-Methyltetrahydropteroyltri-L-glutamate + L-Homocysteine <=> Tetrahydropteroyltri-L-glutamate + L-Methionine (R04405, EC 2.1.1.14). Catalysed by 5-methyltetrahydropteroyltriglutamate--homocysteine methyltransferase: metE (QMO75_11670).

Histidine biosynthesis, PRPP => histidine (module M00026, complete in this genome):
1) 5-Phospho-alpha-D-ribose 1-diphosphate => 1-(5-Phospho-D-ribosyl)-ATP. 1-(5-Phospho-D-ribosyl)-ATP + Diphosphate <=> ATP + 5-Phospho-alpha-D-ribose 1-diphosphate (R01071, EC 2.4.2.17). Catalysed by ATP phosphoribosyltransferase: hisG (QMO75_10430).
2) 1-(5-Phospho-D-ribosyl)-ATP => Phosphoribosyl-AMP. 1-(5-Phospho-D-ribosyl)-ATP + H2O <=> Phosphoribosyl-AMP + Diphosphate (R04035, EC 3.6.1.31). Catalysed by phosphoribosyl-ATP pyrophosphohydrolase: QMO75_12440.
3) Phosphoribosyl-AMP => 5-(5-Phospho-D-ribosylaminoformimino)-1-(5-phosphoribosyl)-imidazole-4-carboxamide. Phosphoribosyl-AMP + H2O <=> 5-(5-Phospho-D-ribosylaminoformimino)-1-(5-phosphoribosyl)-imidazole-4-carboxamide (R04037, EC 3.5.4.19). Catalysed by phosphoribosyl-AMP cyclohydrolase: hisI (QMO75_03185).
4) 5-(5-Phospho-D-ribosylaminoformimino)-1-(5-phosphoribosyl)-imidazole-4-carboxamide <=> N-(5'-Phospho-D-1'-ribulosylformimino)-5-amino-1-(5''-phospho-D-ribosyl)-4-imidazolecarboxamide (R04640, EC 5.3.1.16). Catalysed by phosphoribosylformimino-5-aminoimidazole carboxamide ribotide isomerase: hisA (QMO75_07825).
5) N-(5'-Phospho-D-1'-ribulosylformimino)-5-amino-1-(5''-phospho-D-ribosyl)-4-imidazolecarboxamide => D-erythro-1-(Imidazol-4-yl)glycerol 3-phosphate. N-(5'-Phospho-D-1'-ribulosylformimino)-5-amino-1-(5''-phospho-D-ribosyl)-4-imidazolecarboxamide + L-Glutamine <=> D-erythro-1-(Imidazol-4-yl)glycerol 3-phosphate + 1-(5'-Phosphoribosyl)-5-amino-4-imidazolecarboxamide + L-Glutamate (R04558, EC 4.3.2.10). Catalysed by imidazole glycerol-phosphate synthase subunit HisF: hisF (QMO75_15890); imidazole glycerol-phosphate synthase subunit HisH: hisH (QMO75_07815).
6) D-erythro-1-(Imidazol-4-yl)glycerol 3-phosphate => 3-(Imidazol-4-yl)-2-oxopropyl phosphate. D-erythro-1-(Imidazol-4-yl)glycerol 3-phosphate <=> 3-(Imidazol-4-yl)-2-oxopropyl phosphate + H2O (R03457, EC 4.2.1.19). Catalysed by imidazoleglycerol-phosphate dehydratase: hisB (QMO75_07805).
7) 3-(Imidazol-4-yl)-2-oxopropyl phosphate => L-Histidinol phosphate. L-Histidinol phosphate + 2-Oxoglutarate <=> 3-(Imidazol-4-yl)-2-oxopropyl phosphate + L-Glutamate (R03243, EC 2.6.1.9). Catalysed by histidinol-phosphate aminotransferase: hisC (QMO75_11235).
8) L-Histidinol phosphate => L-Histidinol. L-Histidinol phosphate + H2O <=> L-Histidinol + Orthophosphate (R03013, EC 3.1.3.15). Catalysed by histidinol-phosphatase: hisN (QMO75_13715).
9) L-Histidinol => L-Histidinal. L-Histidinol + NAD+ <=> L-Histidinal + NADH + H+ (R03012, EC 1.1.1.23). Catalysed by histidinol dehydrogenase: hisD (QMO75_05685).
10) L-Histidinal => L-Histidine. L-Histidinal + H2O + NAD+ <=> L-Histidine + NADH + H+ (R01163, EC 1.1.1.23). Catalysed by histidinol dehydrogenase: hisD.

Shikimate pathway, phosphoenolpyruvate + erythrose-4P => chorismate (module M00022, complete in this genome):
1) Phosphoenolpyruvate + D-Erythrose 4-phosphate => 2-Dehydro-3-deoxy-D-arabino-heptonate 7-phosphate. Phosphoenolpyruvate + D-Erythrose 4-phosphate + H2O <=> 2-Dehydro-3-deoxy-D-arabino-heptonate 7-phosphate + Orthophosphate (R01826, EC 2.5.1.54). Catalysed by 3-deoxy-7-phosphoheptulonate synthase: QMO75_07405.
2) 2-Dehydro-3-deoxy-D-arabino-heptonate 7-phosphate => 3-Dehydroquinate. 2-Dehydro-3-deoxy-D-arabino-heptonate 7-phosphate <=> 3-Dehydroquinate + Orthophosphate (R03083, EC 4.2.3.4). Catalysed by 3-dehydroquinate synthase: aroB (QMO75_09135).
3) 3-Dehydroquinate => 3-Dehydroshikimate. 3-Dehydroquinate <=> 3-Dehydroshikimate + H2O (R03084, EC 4.2.1.10). Catalysed by 3-dehydroquinate dehydratase I: aroD (QMO75_12630); 3-dehydroquinate dehydratase II: aroQ (QMO75_00790).
4) 3-Dehydroshikimate => Shikimate. Shikimate + NADP+ <=> 3-Dehydroshikimate + NADPH + H+ (R02413, EC 1.1.1.25). Catalysed by shikimate dehydrogenase: QMO75_12370.
5) Shikimate => Shikimate 3-phosphate. ATP + Shikimate <=> ADP + Shikimate 3-phosphate (R02412, EC 2.7.1.71). Catalysed by shikimate kinase: QMO75_09140.
6) Shikimate 3-phosphate => 5-O-(1-Carboxyvinyl)-3-phosphoshikimate. Phosphoenolpyruvate + Shikimate 3-phosphate <=> Orthophosphate + 5-O-(1-Carboxyvinyl)-3-phosphoshikimate (R03460, EC 2.5.1.19). Catalysed by 3-phosphoshikimate 1-carboxyvinyltransferase: aroA (QMO75_04185).
7) 5-O-(1-Carboxyvinyl)-3-phosphoshikimate => Chorismate. 5-O-(1-Carboxyvinyl)-3-phosphoshikimate <=> Chorismate + Orthophosphate (R01714, EC 4.2.3.5). Catalysed by chorismate synthase: aroC (QMO75_08265).

Tryptophan biosynthesis, chorismate => tryptophan (module M00023, complete in this genome):
1) Chorismate => Anthranilate. Chorismate + Ammonia <=> Anthranilate + Pyruvate + H2O (R00985, EC 4.1.3.27). Catalysed by anthranilate synthase component I: trpE (QMO75_01010); anthranilate synthase component II: QMO75_01000. Alternatively: Chorismate + L-Glutamine <=> Anthranilate + Pyruvate + L-Glutamate (R00986, EC 4.1.3.27). Catalysed by anthranilate synthase component I: trpE; anthranilate synthase component II: QMO75_01000.
2) Anthranilate => N-(5-Phospho-D-ribosyl)anthranilate. N-(5-Phospho-D-ribosyl)anthranilate + Diphosphate <=> Anthranilate + 5-Phospho-alpha-D-ribose 1-diphosphate (R01073, EC 2.4.2.18). Catalysed by anthranilate phosphoribosyltransferase: trpD (QMO75_00995).
3) N-(5-Phospho-D-ribosyl)anthranilate <=> 1-(2-Carboxyphenylamino)-1-deoxy-D-ribulose 5-phosphate (R03509, EC 5.3.1.24). Catalysed by phosphoribosylanthranilate isomerase: QMO75_04155.
4) 1-(2-Carboxyphenylamino)-1-deoxy-D-ribulose 5-phosphate => Indoleglycerol phosphate. 1-(2-Carboxyphenylamino)-1-deoxy-D-ribulose 5-phosphate <=> Indoleglycerol phosphate + CO2 + H2O (R03508, EC 4.1.1.48). Catalysed by indole-3-glycerol phosphate synthase: trpC (QMO75_00990).
5) Indoleglycerol phosphate => L-Tryptophan. L-Serine + Indoleglycerol phosphate <=> L-Tryptophan + D-Glyceraldehyde 3-phosphate + H2O (R02722, EC 4.2.1.20). Catalysed by tryptophan synthase alpha chain: trpA (QMO75_04145); tryptophan synthase beta chain: trpB (QMO75_04150); tryptophan synthase beta chain: QMO75_09710.

Glycolysis, core module involving three-carbon compounds (module M00002, complete in this genome):
1) Glycerone phosphate <=> D-Glyceraldehyde 3-phosphate. D-Glyceraldehyde 3-phosphate <=> Glycerone phosphate (R01015, EC 5.3.1.1). Catalysed by triosephosphate isomerase (TIM): tpiA (QMO75_01020).
2) D-Glyceraldehyde 3-phosphate <=> 3-Phospho-D-glyceroyl phosphate. D-Glyceraldehyde 3-phosphate + Orthophosphate + NAD+ <=> 3-Phospho-D-glyceroyl phosphate + NADH + H+ (R01061, EC 1.2.1.12). Catalysed by glyceraldehyde 3-phosphate dehydrogenase (phosphorylating): gap (QMO75_05875).
3) 3-Phospho-D-glyceroyl phosphate <=> 3-Phospho-D-glycerate. ATP + 3-Phospho-D-glycerate <=> ADP + 3-Phospho-D-glyceroyl phosphate (R01512, EC 2.7.2.3). Catalysed by phosphoglycerate kinase: QMO75_14695.
4) 3-Phospho-D-glycerate <=> 2-Phospho-D-glycerate. 2-Phospho-D-glycerate <=> 3-Phospho-D-glycerate (R01518, EC 5.4.2.11). Catalysed by 2,3-bisphosphoglycerate-dependent phosphoglycerate mutase: QMO75_05210.
5) 2-Phospho-D-glycerate <=> Phosphoenolpyruvate. 2-Phospho-D-glycerate <=> Phosphoenolpyruvate + H2O (R00658, EC 4.2.1.11). Catalysed by enolase 1/2/3: QMO75_01965, eno (QMO75_08430).
6) Phosphoenolpyruvate => Pyruvate. ATP + Pyruvate <=> ADP + Phosphoenolpyruvate (R00200, EC 2.7.1.40). Catalysed by pyruvate kinase: pyk (QMO75_05910).

Ornithine biosynthesis, glutamate => ornithine (module M00028, complete in this genome):
1) L-Glutamate => N-Acetyl-L-glutamate. Acetyl-CoA + L-Glutamate <=> CoA + N-Acetyl-L-glutamate (R00259, EC 2.3.1.1). Catalysed by glutamate N-acetyltransferase / amino-acid N-acetyltransferase: argJ (QMO75_06675); N-acetylglutamate synthase: QMO75_12340.
2) N-Acetyl-L-glutamate => N-Acetyl-L-glutamate 5-phosphate. ATP + N-Acetyl-L-glutamate <=> ADP + N-Acetyl-L-glutamate 5-phosphate (R02649, EC 2.7.2.8). Catalysed by acetylglutamate kinase: argB (QMO75_07355).
3) N-Acetyl-L-glutamate 5-phosphate => N-Acetyl-L-glutamate 5-semialdehyde. N-Acetyl-L-glutamate 5-semialdehyde + Orthophosphate + NADP+ <=> N-Acetyl-L-glutamate 5-phosphate + NADPH + H+ (R03443, EC 1.2.1.38). Catalysed by N-acetyl-gamma-glutamyl-phosphate reductase: argC (QMO75_11735).
4) N-Acetyl-L-glutamate 5-semialdehyde => N-Acetylornithine. N-Acetylornithine + 2-Oxoglutarate <=> N-Acetyl-L-glutamate 5-semialdehyde + L-Glutamate (R02283, EC 2.6.1.11). Catalysed by acetylornithine/N-succinyldiaminopimelate aminotransferase: QMO75_12895.
5) N-Acetylornithine => L-Ornithine. N-Acetylornithine + L-Glutamate <=> L-Ornithine + N-Acetyl-L-glutamate (R02282, EC 2.3.1.35). Catalysed by glutamate N-acetyltransferase / amino-acid N-acetyltransferase: argJ.

Pentose phosphate pathway, non-oxidative phase, fructose-6P => ribose-5P (module M00007, complete in this genome):
1) D-Fructose 6-phosphate + D-Glyceraldehyde 3-phosphate <=> D-Erythrose 4-phosphate + D-Xylulose 5-phosphate (R01067, EC 2.2.1.1). Catalysed by transketolase: tkt (QMO75_08765).
2) D-Erythrose 4-phosphate + D-Fructose 6-phosphate <=> Sedoheptulose 7-phosphate + D-Glyceraldehyde 3-phosphate. Sedoheptulose 7-phosphate + D-Glyceraldehyde 3-phosphate <=> D-Erythrose 4-phosphate + D-Fructose 6-phosphate (R08575, EC 2.2.1.2). Catalysed by transaldolase: fsa (QMO75_07000).
3) Sedoheptulose 7-phosphate + D-Glyceraldehyde 3-phosphate <=> D-Ribose 5-phosphate + D-Xylulose 5-phosphate (R01641, EC 2.2.1.1). Catalysed by transketolase: tkt.
4) D-Xylulose 5-phosphate <=> D-Ribulose 5-phosphate. D-Ribulose 5-phosphate <=> D-Xylulose 5-phosphate (R01529, EC 5.1.3.1). Catalysed by ribulose-phosphate 3-epimerase: rpe (QMO75_08745).
5) D-Ribulose 5-phosphate <=> D-Ribose 5-phosphate. D-Ribose 5-phosphate <=> D-Ribulose 5-phosphate (R01056, EC 5.3.1.6). Catalysed by ribose 5-phosphate isomerase A: rpiA (QMO75_16420).

Serine biosynthesis, glycerate-3P => serine (module M00020, complete in this genome):
1) 3-Phospho-D-glycerate <=> 3-Phosphonooxypyruvate. 3-Phospho-D-glycerate + NAD+ <=> 3-Phosphonooxypyruvate + NADH + H+ (R01513, EC 1.1.1.95). Catalysed by D-3-phosphoglycerate dehydrogenase / 2-oxoglutarate reductase: serA (QMO75_11175).
2) 3-Phosphonooxypyruvate <=> O-Phospho-L-serine. O-Phospho-L-serine + 2-Oxoglutarate <=> 3-Phosphonooxypyruvate + L-Glutamate (R04173, EC 2.6.1.52). Catalysed by phosphoserine aminotransferase: QMO75_11180.
3) O-Phospho-L-serine => L-Serine. O-Phospho-L-serine + H2O <=> L-Serine + Orthophosphate (R00582, EC 3.1.3.3). Catalysed by phosphoserine phosphatase: serB (QMO75_09590); phosphoserine phosphatase: QMO75_11145.

Citrate cycle, first carbon oxidation, oxaloacetate => 2-oxoglutarate (module M00010, complete in this genome):
1) Oxaloacetate + Acetyl-CoA => Citrate. Citrate + CoA <=> Acetyl-CoA + H2O + Oxaloacetate (R00351, EC 2.3.3.1, 2.3.3.5). Catalysed by citrate synthase: gltA (QMO75_08810); 2-methylcitrate synthase: prpC (QMO75_11660).
2) Citrate => Isocitrate. Citrate <=> cis-Aconitate + H2O (R01325, EC 4.2.1.3). Catalysed by aconitate hydratase: acnA (QMO75_00505); aconitate hydratase 2 / 2-methylisocitrate dehydratase: acnB (QMO75_14855). Then: Isocitrate <=> cis-Aconitate + H2O (R01900, EC 4.2.1.3). Catalysed by aconitate hydratase: acnA; aconitate hydratase 2 / 2-methylisocitrate dehydratase: acnB. Alternatively: Citrate <=> Isocitrate (R01324, EC 4.2.1.3). Catalysed by aconitate hydratase: acnA; aconitate hydratase 2 / 2-methylisocitrate dehydratase: acnB.
3) Isocitrate => 2-Oxoglutarate. Isocitrate + NADP+ <=> Oxalosuccinate + NADPH + H+ (R01899, EC 1.1.1.42). Catalysed by isocitrate dehydrogenase: QMO75_14860. Then: Oxalosuccinate <=> 2-Oxoglutarate + CO2 (R00268, EC 1.1.1.42). Catalysed by isocitrate dehydrogenase: QMO75_14860. Alternatively: Isocitrate + NADP+ <=> 2-Oxoglutarate + CO2 + NADPH + H+ (R00267, EC 1.1.1.42). Catalysed by isocitrate dehydrogenase: QMO75_14860.

Proline biosynthesis, glutamate => proline (module M00015, complete in this genome):
1) L-Glutamate => L-Glutamyl 5-phosphate. ATP + L-Glutamate <=> ADP + L-Glutamyl 5-phosphate (R00239, EC 2.7.2.11). Catalysed by glutamate 5-kinase: proB (QMO75_01330).
2) L-Glutamyl 5-phosphate => L-Glutamate 5-semialdehyde. L-Glutamate 5-semialdehyde + Orthophosphate + NADP+ <=> L-Glutamyl 5-phosphate + NADPH + H+ (R03313, EC 1.2.1.41). Catalysed by glutamate-5-semialdehyde dehydrogenase: QMO75_01340.
3) L-Glutamate 5-semialdehyde => (S)-1-Pyrroline-5-carboxylate. L-Glutamate 5-semialdehyde <=> (S)-1-Pyrroline-5-carboxylate + H2O (R03314). Non-enzymatic.
4) (S)-1-Pyrroline-5-carboxylate => L-Proline. L-Proline + NADP+ <=> (S)-1-Pyrroline-5-carboxylate + NADPH + H+ (R01251, EC 1.5.1.2). Catalysed by pyrroline-5-carboxylate reductase: proC (QMO75_15775).

Arginine biosynthesis, ornithine => arginine (module M00844, complete in this genome):
1) Carbamoyl phosphate + L-Ornithine => L-Citrulline. Carbamoyl phosphate + L-Ornithine <=> Orthophosphate + L-Citrulline (R01398, EC 2.1.3.3). Catalysed by ornithine carbamoyltransferase: argF (QMO75_12900).
2) L-Citrulline + L-Aspartate => N-(L-Arginino)succinate. ATP + L-Citrulline + L-Aspartate <=> AMP + Diphosphate + N-(L-Arginino)succinate (R01954, EC 6.3.4.5). Catalysed by argininosuccinate synthase: QMO75_10275.
3) N-(L-Arginino)succinate => L-Arginine + Fumarate. N-(L-Arginino)succinate <=> Fumarate + L-Arginine (R01086, EC 4.3.2.1). Catalysed by argininosuccinate lyase: argH (QMO75_09655).

Cysteine biosynthesis, serine => cysteine (module M00021, complete in this genome):
1) L-Serine => O-Acetyl-L-serine. L-Serine + Acetyl-CoA <=> O-Acetyl-L-serine + CoA (R00586, EC 2.3.1.30). Catalysed by serine O-acetyltransferase: cysE (QMO75_03210), QMO75_05620.
2) O-Acetyl-L-serine + Hydrogen sulfide => L-Cysteine. O-Acetyl-L-serine + Hydrogen sulfide <=> L-Cysteine + Acetate (R00897, EC 2.5.1.47). Catalysed by cysteine synthase: cysK (QMO75_10635), QMO75_13405.

Cysteine biosynthesis, homocysteine + serine => cysteine (module M00338, complete in this genome):
1) L-Serine + L-Homocysteine => L-Cystathionine. L-Serine + L-Homocysteine <=> L-Cystathionine + H2O (R01290, EC 4.2.1.22). Catalysed by cystathionine beta-synthase: QMO75_15820.
2) L-Cystathionine => L-Cysteine. L-Cystathionine + H2O <=> L-Cysteine + Ammonia + 2-Oxobutanoate (R01001, EC 4.4.1.1). Catalysed by cystathionine gamma-lyase: QMO75_15815.

Isoleucine biosynthesis, pyruvate => 2-oxobutanoate (module M00535, partly present):
1) Pyruvate => (R)-2-Methylmalate. Reaction R07399.
2) (R)-2-Methylmalate => 2-Methylmaleate. (R)-2-Methylmalate <=> 2-Methylmaleate + H2O (R03896, EC 4.2.1.35). Catalysed by 3-isopropylmalate/(R)-2-methylmalate dehydratase large subunit: leuC (QMO75_09640); 3-isopropylmalate/(R)-2-methylmalate dehydratase small subunit: leuD (QMO75_10790).
3) 2-Methylmaleate => D-erythro-3-Methylmalate. 2-Methylmaleate + H2O <=> D-erythro-3-Methylmalate (R03898, EC 4.2.1.35). Catalysed by 3-isopropylmalate/(R)-2-methylmalate dehydratase large subunit: leuC; 3-isopropylmalate/(R)-2-methylmalate dehydratase small subunit: leuD.
4) D-erythro-3-Methylmalate => 2-Oxobutanoate. 2-Oxobutanoate + CO2 + NADH + H+ <=> D-erythro-3-Methylmalate + NAD+ (R00994, EC 1.1.1.85). Catalysed by 3-isopropylmalate dehydrogenase: leuB (QMO75_10295).

Further reactions:
- L-Threonine => 2-Oxobutanoate. L-Threonine <=> 2-Oxobutanoate + Ammonia (R00996, EC 4.3.1.19). Catalysed by threonine dehydratase: QMO75_03950, QMO75_14725.
- L-Methionine => S-Adenosyl-L-methionine. Orthophosphate + Diphosphate + S-Adenosyl-L-methionine <=> ATP + L-Methionine + H2O (R00177, EC 2.5.1.6). Catalysed by S-adenosylmethionine synthetase: metK (QMO75_12080).
- O-Phospho-L-homoserine => L-Threonine. O-Phospho-L-homoserine + H2O <=> L-Threonine + Orthophosphate (R01466, EC 4.2.3.1). Catalysed by threonine synthase: thrC (QMO75_02670).
- D-Fructose 1,6-bisphosphate <=> D-Glyceraldehyde 3-phosphate. D-Fructose 1,6-bisphosphate <=> Glycerone phosphate + D-Glyceraldehyde 3-phosphate (R01068, EC 4.1.2.13). Catalysed by fructose-bisphosphate aldolase, class II: fba (QMO75_14690).
- Prephenate => Phenylpyruvate. Prephenate <=> Phenylpyruvate + H2O + CO2 (R01373, EC 4.2.1.51). Catalysed by prephenate dehydratase: QMO75_12335.
- Phenylpyruvate => L-Phenylalanine. L-Phenylalanine + 2-Oxoglutarate <=> Phenylpyruvate + L-Glutamate (R00694, EC 2.6.1.1, 2.6.1.9). Catalysed by aspartate aminotransferase: QMO75_02165; histidinol-phosphate aminotransferase: hisC.
- Prephenate => 3-(4-Hydroxyphenyl)pyruvate. Prephenate + NAD+ <=> 3-(4-Hydroxyphenyl)pyruvate + CO2 + NADH + H+ (R01728, EC 1.3.1.12). Catalysed by cyclohexadieny/prephenate dehydrogenase: QMO75_11240.
- 3-(4-Hydroxyphenyl)pyruvate => L-Tyrosine. L-Tyrosine + 2-Oxoglutarate <=> 3-(4-Hydroxyphenyl)pyruvate + L-Glutamate (R00734, EC 2.6.1.1, 2.6.1.9). Catalysed by aspartate aminotransferase: QMO75_02165; histidinol-phosphate aminotransferase: hisC.
- L-Arogenate => L-Tyrosine. L-Arogenate + NAD+ <=> L-Tyrosine + CO2 + NADH + H+ (R00732, EC 1.3.1.43). Catalysed by cyclohexadieny/prephenate dehydrogenase: QMO75_11240.
- L-Arogenate => L-Phenylalanine. L-Arogenate <=> L-Phenylalanine + H2O + CO2 (R00691, EC 4.2.1.51). Catalysed by prephenate dehydratase: QMO75_12335.
- D-Ribose 5-phosphate => 5-Phospho-alpha-D-ribose 1-diphosphate. ATP + D-Ribose 5-phosphate <=> AMP + 5-Phospho-alpha-D-ribose 1-diphosphate (R01049, EC 2.7.6.1). Catalysed by ribose-phosphate pyrophosphokinase: QMO75_16565.
- 3-Methyl-2-oxobutanoic acid => alpha-Isopropylmalate. alpha-Isopropylmalate + CoA <=> Acetyl-CoA + 3-Methyl-2-oxobutanoic acid + H2O (R01213, EC 2.3.3.13). Catalysed by 2-isopropylmalate synthase: cimA (QMO75_07775), QMO75_15030.
- alpha-Isopropylmalate => (2R,3S)-3-Isopropylmalate. (2R,3S)-3-Isopropylmalate <=> alpha-Isopropylmalate (R10170, EC 4.2.1.33). Catalysed by 3-isopropylmalate/(R)-2-methylmalate dehydratase large subunit: leuC; 3-isopropylmalate/(R)-2-methylmalate dehydratase small subunit: leuD.
- (2R,3S)-3-Isopropylmalate => 4-Methyl-2-oxopentanoate. (2R,3S)-3-Isopropylmalate + NAD+ <=> 4-Methyl-2-oxopentanoate + CO2 + NADH + H+ (R10052, EC 1.1.1.85). Catalysed by 3-isopropylmalate dehydrogenase: leuB.
- L-Aspartate <=> Oxaloacetate. L-Aspartate + 2-Oxoglutarate <=> Oxaloacetate + L-Glutamate (R00355, EC 2.6.1.1). Catalysed by aspartate aminotransferase: QMO75_02165.
- L-Aspartate => L-Asparagine. ATP + L-Aspartate + L-Glutamine + H2O <=> AMP + Diphosphate + L-Asparagine + L-Glutamate (R00578, EC 6.3.5.4). Catalysed by asparagine synthase (glutamine-hydrolysing): asnB (QMO75_02970).
- L-Glutamate => L-Glutamine. ATP + L-Glutamate + Ammonia <=> ADP + Orthophosphate + L-Glutamine (R00253, EC 6.3.1.2). Catalysed by glutamine synthetase: glnA (QMO75_05695), QMO75_15015.
- L-Glutamine => L-Glutamate. 2 L-Glutamate + NADP+ <=> L-Glutamine + 2-Oxoglutarate + NADPH + H+ (R00114, EC 1.4.1.13). Catalysed by glutamate synthase (NADPH) large chain: gltB (QMO75_07680); glutamate synthase (NADPH) small chain: QMO75_07675.
- Glycine <=> L-Serine. 5,10-Methylenetetrahydrofolate + Glycine + H2O <=> Tetrahydrofolate + L-Serine (R00945, EC 2.1.2.1). Catalysed by glycine hydroxymethyltransferase: glyA (QMO75_04875).
- L-Serine => Pyruvate. L-Serine <=> Pyruvate + Ammonia (R00220, EC 4.3.1.19). Catalysed by threonine dehydratase: QMO75_03950, QMO75_14725.
- (S)-1-Pyrroline-5-carboxylate => L-Proline. L-Proline + NAD+ <=> (S)-1-Pyrroline-5-carboxylate + NADH + H+ (R01248, EC 1.5.1.2). Catalysed by pyrroline-5-carboxylate reductase: proC.
- O-Phospho-L-serine => L-Cysteine. O-Phospho-L-serine + Hydrogen sulfide <=> L-Cysteine + Orthophosphate (R07274, EC 2.5.1.47). Catalysed by cysteine synthase: cysK, QMO75_13405.
- L-Histidinol => L-Histidine. L-Histidinol + 2 NAD+ + H2O <=> L-Histidine + 2 NADH + 2 H+ (R01158, EC 1.1.1.23). Catalysed by histidinol dehydrogenase: hisD.
- L-Leucine <=> 4-Methyl-2-oxopentanoate. L-Leucine + 2-Oxoglutarate <=> 4-Methyl-2-oxopentanoate + L-Glutamate (R01090, EC 2.6.1.42). Catalysed by branched-chain amino acid aminotransferase: QMO75_01270.

Modules complete in this genome:
- Valine/isoleucine biosynthesis, pyruvate => valine / 2-oxobutanoate => isoleucine (M00019)
- Serine biosynthesis, glycerate-3P => serine (M00020)
- Cysteine biosynthesis, serine => cysteine (M00021)
- Shikimate pathway, phosphoenolpyruvate + erythrose-4P => chorismate (M00022)
- Tryptophan biosynthesis, chorismate => tryptophan (M00023)
- Histidine biosynthesis, PRPP => histidine (M00026)
- Ornithine biosynthesis, glutamate => ornithine (M00028)
- Cysteine biosynthesis, homocysteine + serine => cysteine (M00338)
- Citrate cycle, first carbon oxidation, oxaloacetate => 2-oxoglutarate (M00010)
- Glycolysis, core module involving three-carbon compounds (M00002)
- PRPP biosynthesis, ribose-5P => PRPP (M00005)
- Pentose phosphate pathway, non-oxidative phase, fructose-6P => ribose-5P (M00007)
- Proline biosynthesis, glutamate => proline (M00015)
- Lysine biosynthesis, succinyl-DAP pathway, aspartate => lysine (M00016)
- Methionine biosynthesis, aspartate => homoserine => methionine (M00017)
- Threonine biosynthesis, aspartate => homoserine => threonine (M00018)
- Isoleucine biosynthesis, threonine => 2-oxobutanoate => isoleucine (M00570)
- Leucine biosynthesis, 2-oxoisovalerate => 2-oxoisocaproate (M00432)
- Arginine biosynthesis, ornithine => arginine (M00844)
